# Cardiolipin Biosynthesis CL(16:0/i-16:0/23:0/25:0) (SMP0208603)

Organism: Homo sapiens
Category: Metabolite Pathway / Metabolic

## Description
Cardiolipin (CL) is an important component of the inner mitochondrial membrane where it constitutes about 20% of the total lipid composition. It is essential for the optimal function of numerous enzymes that are involved in mitochondrial energy metabolism (Wikipedia). Cardiolipin biosynthesis occurs mainly in the mitochondria, but there also exists an alternative synthesis route for CDP-diacylglycerol that takes place in the endoplasmic reticulum. This second route may supplement this pathway. All membrane-localized enzymes are coloured dark green in the image. First, dihydroxyacetone phosphate (or glycerone phosphate) from glycolysis is used by the cytosolic enzyme glycerol-3-phosphate dehydrogenase [NAD(+)] to synthesize sn-glycerol 3-phosphate. Second, the mitochondrial outer membrane enzyme glycerol-3-phosphate acyltransferase esterifies an acyl-group to the sn-1 position of sn-glycerol 3-phosphate to form 1-acyl-sn-glycerol 3-phosphate (lysophosphatidic acid or LPA). Third, the enzyme 1-acyl-sn-glycerol-3-phosphate acyltransferase converts LPA into phosphatidic acid (PA or 1,2-diacyl-sn-glycerol 3-phosphate) by esterifying an acyl-group to the sn-2 position of the glycerol backbone. PA is then transferred to the inner mitochondrial membrane to continue cardiolipin synthesis. Fourth, magnesium-dependent phosphatidate cytidylyltransferase catalyzes the conversion of PA into CDP-diacylglycerol. Fifth, CDP-diacylglycerol--glycerol-3-phosphate 3-phosphatidyltransferase synthesizes phosphatidylglycerophosphate (PGP). Sixth, phosphatidylglycerophosphatase and protein-tyrosine phosphatase dephosphorylates PGP to form phosphatidylglycerol (PG). Last, cardiolipin synthase catalyzes the synthesis of cardiolipin by transferring a phosphatidyl group from a second CDP-diacylglycerol to PG. It requires a divalent metal cation cofactor.

## References
PMID 16678169, PMID 21173190, PMID 22409430, PMID 16460752, PMID 24549054, PMID 7772607, PMID 14702039, PMID 17974005